Organism: Mus musculus
Category: Metabolite Pathway / Metabolic

Reactions and transport
1. Ethanolamine + Adenosine triphosphate => Adenosine diphosphate + Hydrogen Ion + O-Phosphoethanolamine; catalysed by Choline kinase alpha (Chka); EC 2.7.1.82
2. Cytidine triphosphate + O-Phosphoethanolamine => CDP-Ethanolamine + Pyrophosphate; catalysed by Ethanolamine-phosphate cytidylyltransferase (Pcyt2); EC 2.7.7.14
3. DG(18:3(9Z,12Z,15Z)/20:3(8Z,11Z,14Z)/0:0) + CDP-Ethanolamine => Cytidine monophosphate + PE(18:3(9Z,12Z,15Z)/20:3(8Z,11Z,14Z)); catalysed by Choline/ethanolaminephosphotransferase 1 (Cept1)
4. Transport: PE(18:3(9Z,12Z,15Z)/20:3(8Z,11Z,14Z)) [Endoplasmic Reticulum Membrane] => PE(18:3(9Z,12Z,15Z)/20:3(8Z,11Z,14Z)) [Mitochondrial Inner Membrane]
5. L-Serine + PC(18:3(9Z,12Z,15Z)/20:3(8Z,11Z,14Z)) => PS(18:3(9Z,12Z,15Z)/20:3(8Z,11Z,14Z)) + Choline; catalysed by Phosphatidylserine synthase 1 (Ptdss1); EC 2.7.8.-
6. Transport: PS(18:3(9Z,12Z,15Z)/20:3(8Z,11Z,14Z)) [Endoplasmic Reticulum Membrane] => PS(18:3(9Z,12Z,15Z)/20:3(8Z,11Z,14Z)) [Mitochondrial Inner Membrane]
7. PS(18:3(9Z,12Z,15Z)/20:3(8Z,11Z,14Z)) => PE(18:3(9Z,12Z,15Z)/20:3(8Z,11Z,14Z)) + Carbon dioxide; catalysed by Phosphatidylserine decarboxylase proenzyme, mitochondrial (Pisd)

Linked pathways
Phosphatidylcholine Biosynthesis via PC(18:3(9Z,12Z,15Z)/20:3(8Z,11Z,14Z))

Proteins
Phosphatidylserine synthase 1 (Ptdss1, Q99LH2); Ethanolamine-phosphate cytidylyltransferase (Pcyt2, Q922E4); Choline kinase alpha (Chka, O54804); Choline/ethanolaminephosphotransferase 1 (Cept1, Q8BGS7); Phosphatidylserine decarboxylase proenzyme, mitochondrial (Pisd, Q8BSF4)

Metabolites
Adenosine diphosphate; Adenosine triphosphate; CDP-Ethanolamine; Carbon dioxide; Choline; Cytidine monophosphate; Cytidine triphosphate; DG(18:3(9Z,12Z,15Z)/20:3(8Z,11Z,14Z)/0:0); Ethanolamine; Hydrogen Ion; L-Serine; O-Phosphoethanolamine; PC(18:3(9Z,12Z,15Z)/20:3(8Z,11Z,14Z)); PE(18:3(9Z,12Z,15Z)/20:3(8Z,11Z,14Z)); PS(18:3(9Z,12Z,15Z)/20:3(8Z,11Z,14Z)); Pyrophosphate

Summary
Phosphatidylethanolamines (PE) are a class of phospholipids that incorporate a phosphoric acid headgroup into a diacylglycerol backbone. They are the second most abundant phospholipid in eukaryotic cell membranes, and contrary to phosphatidylcholine, it is concentrated with phosphatidylserine in the cell membrane's inner leaflet. In the visualization, all enzymes that are dark green in colour are membrane-localized. The first pathway synthesizes phosphatidylethanolamine from ethanolamine via the Kennedy pathway. First, the cytosol-localized enzyme choline/ethanolamine kinase catalyzes the conversion of choline into phosphocholine. Second, choline-phosphate cytidylyltransferase, localized to the endoplasmic reticulum membrane, catalyzes the conversion of phosphocholine to CDP-choline. Last, choline/ethanolaminephosphotransferase catalyzes phosphatidylcholine biosynthesis from CDP-choline. It requires either magnesium or manganese ions as cofactors. Phosphatidylethanolamine is also synthesized from phosphatidylserine at the mitochondrial inner membrane by phosphatidylserine decarboxylase. Phosphatidylserine, itself, is synthesized using a base-exchange reaction with phosphatidylcholine. This reaction is catalyzed by phosphatidylserine synthase which is located in the endoplasmic reticulum membrane.

References
PMID 19468303, PMID 15489334, PMID 15161093, PMID 21183079, PMID 10432300, PMID 16141072, PMID 6862014

Pathway: Phosphatidylethanolamine Biosynthesis PE(18:3(9Z,12Z,15Z)/20:3(8Z,11Z,14Z)) (SMP0071536, PW072552)